argininebiosynthesisIII in an organism or community that the file does not name
Subsystem of PlantCoreMetabolism v2.0.0 (cropsinsilico/tissue-specific-FBA-models), a genome-scale metabolic model of an organism or community that the file does not name. It holds 5 reactions.

- 0.1 aATP + 0.9 ATP + 0.1 H+ + ACETYL-GLU → 0.2 aADP + 0.8 ADP + N-ACETYL-GLUTAMYL-P in the plastid. ACETYLGLUTKIN-RXN:Acetylglutamate kinase (EC 2.7.2.8), no gene assigned.
- NADPH + N-ACETYL-GLUTAMYL-P + H+ → CPD-469 + NADP + Pi in the plastid. N-ACETYLGLUTPREDUCT-RXN:N-acetyl-γ-glutamyl-phosphate reductase (EC 1.2.1.38), no gene assigned.
- L-Glutamate + CPD-469 → N-ALPHA-ACETYLORNITHINE + 2-KETOGLUTARATE in the plastid. ACETYLORNTRANSAM-RXN:Acetylornithine aminotransferase (EC 2.6.1.11), no gene assigned.
- 0.9 ATP + 0.1 aATP + L-ASPARTATE + L-CITRULLINE → 1.55 H+ + AMP + 0.45 bPPI + L-ARGININO-SUCCINATE + 0.55 PPi in the plastid. ARGSUCCINSYN-RXN:argininosuccinate synthetase (EC 6.3.4.5), no gene assigned.
- L-ARGININO-SUCCINATE → 0.07 ARG + 0.93 L-Arginine + Fumarate + 0.07 H+ in the plastid. ARGSUCCINLYA-RXN:Argininosuccinate lyase (EC 4.3.2.1), no gene assigned.